One subsystem of META-1 (Salb-GEM), a genome-scale metabolic model of Streptomyces albus J1074: 13 reactions and 19 genes.

1. fumarase;fumarate hydratase;fumarase C;fumarase A;fumarase B, EC 4.2.1.2
   (S)-malate ⇌ fumarate + H2O  (system)
   Genes: AGI90466.1 or AGI90468.1

2. fumarate reductase, EC 1.3.5.4
   fumarate + MQH2 ⇌ Menaquinones + succinate  (system)
   Genes: AGI91969.1

3. alcohol dehydrogenase;ethanol dehydrogenase;NAD-dependent alcohol dehydrogenase;ethanol:NAD+ oxidoreductase, EC 1.1.1.1
   ethanol + NAD+ ⇌ acetaldehyde + NADH + H+  (system)
   Genes: AGI90566.1 or AGI91435.1 or AGI91904.1 or AGI92010.1

4. acetate kinase, EC 2.7.2.1
   acetate + ATP ⇌ acetyl phosphate + ADP  (system)
   Genes: AGI87798.1

5. phosphate acetyltransferase;phosphotransacetylase, EC 2.3.1.8
   acetyl-CoA + phosphate ⇌ acetyl phosphate + CoA  (system)
   Genes: AGI87797.1

6. pyruvate kinase, EC 2.7.1.40
   ADP + phosphoenolpyruvate + H+ → ATP + pyruvate  (system)
   Genes: AGI87799.1 or AGI91189.1

7. D-lactate dehydrogenase, EC 1.1.1.28
   NADH + H+ + pyruvate → (R)-lactate + NAD+  (system)
   Genes: AGI91083.1

8. phosphoenolpyruvate carboxylase, EC 4.1.1.31
   hydrogencarbonate + phosphoenolpyruvate → oxaloacetate + phosphate  (system)
   Genes: AGI88445.1

9. citrate synthase, EC 2.3.3.16, 2.3.3.1
   acetyl-CoA + oxaloacetate + H2O → citrate + CoA + H+  (system)
   Genes: AGI86554.1 or AGI88640.1 or AGI90563.1

10. citrate hydro-lyase;citrate dehydratase;citrate hydro-lyase (cis-aconitate-forming);aconitase;aconitate hydratase;Cytoplasmic aconitate hydratase
   citrate ⇌ cis-aconitate + H2O  (system)
   Genes: AGI87179.1

11. D-threo-isocitrate hydro-lyase (cis-aconitate-forming);aconitate hydratase;aconitase
   cis-aconitate + H2O ⇌ D-threo-isocitrate  (system)
   Genes: AGI87179.1

12. isocitrate dehydrogenase;NADP-dependent isocitrate dehydrogenase;NADP+-dependent isocitrate dehydrogenase, EC 1.1.1.42
   NADP+ + D-threo-isocitrate ⇌ 2-oxoglutarate + CO2 + NADPH  (system)
   Genes: AGI91567.1

13. malate dehydrogenase;malate dehydrogenase (NAD-linked);malate dehydrogenase (NAD), EC 1.1.1.37
   (S)-malate + NAD+ ⇌ NADH + oxaloacetate + H+  (system)
   Genes: AGI90212.1

Genes: AGI90466.1, AGI90468.1, AGI91083.1, AGI86554.1, AGI88640.1, AGI90563.1, AGI90566.1, AGI91435.1, AGI91904.1, AGI92010.1, AGI87179.1, AGI87798.1, AGI91567.1, AGI91969.1, AGI87797.1, AGI87799.1, AGI91189.1, AGI88445.1, AGI90212.1

Subsystem: mixed acid fermentation